# Fatty acid biosynthesis - Neomoorella thermoacetica DSM 521
KEGG pathway mtho00061
Organism: Neomoorella thermoacetica DSM 521 (Prokaryotes > Bacteria > Clostridia > Neomoorella)
Derived from the reference map by orthology, which does not show that the pathway is active here.
Class: Metabolism > Lipid metabolism

## Fatty acid biosynthesis, elongation (module M00083, complete in this genome)
Step 1: Acetyl-[acyl-carrier protein] + Malonyl-[acyl-carrier protein] => Acetoacetyl-[acp]. Acetyl-[acyl-carrier protein] + Malonyl-[acyl-carrier protein] <=> Acetoacetyl-[acp] + CO2 + Acyl-carrier protein (R04355, EC 2.3.1.179). Catalysed by 3-oxoacyl-[acyl-carrier-protein] synthase II: fabF (MOTHE_c09060).
Step 2: Acetoacetyl-[acp] <=> (3R)-3-Hydroxybutanoyl-[acyl-carrier protein]. (3R)-3-Hydroxybutanoyl-[acyl-carrier protein] + NADP+ <=> Acetoacetyl-[acp] + NADPH + H+ (R04533, EC 1.1.1.100). Catalysed by 3-oxoacyl-[acyl-carrier protein] reductase: fabG1 (MOTHE_c03620), fabG2 (MOTHE_c09040), fabG3 (MOTHE_c12390).
Step 3: (3R)-3-Hydroxybutanoyl-[acyl-carrier protein] <=> But-2-enoyl-[acyl-carrier protein]. (3R)-3-Hydroxybutanoyl-[acyl-carrier protein] <=> But-2-enoyl-[acyl-carrier protein] + H2O (R04428, EC 4.2.1.59). Catalysed by 3-hydroxyacyl-[acyl-carrier-protein] dehydratase: fabZ (MOTHE_c02290).
Step 4: But-2-enoyl-[acyl-carrier protein] <=> Butyryl-[acp]. Butyryl-[acp] + NAD+ <=> But-2-enoyl-[acyl-carrier protein] + NADH + H+ (R04429, EC 1.3.1.9). Catalysed by enoyl-[acyl-carrier protein] reductase II: MOTHE_c09020.
Step 5: Butyryl-[acp] + Malonyl-[acyl-carrier protein] => 3-Oxohexanoyl-[acp]. Butyryl-[acp] + Malonyl-[acyl-carrier protein] <=> 3-Oxohexanoyl-[acp] + CO2 + Acyl-carrier protein (R04952, EC 2.3.1.179). Catalysed by 3-oxoacyl-[acyl-carrier-protein] synthase II: fabF.
Step 6: 3-Oxohexanoyl-[acp] <=> (3R)-3-Hydroxyhexanoyl-[acyl-carrier protein]. (3R)-3-Hydroxyhexanoyl-[acyl-carrier protein] + NADP+ <=> 3-Oxohexanoyl-[acp] + NADPH + H+ (R04953, EC 1.1.1.100). Catalysed by 3-oxoacyl-[acyl-carrier protein] reductase: fabG1, fabG2, fabG3.
Step 7: (3R)-3-Hydroxyhexanoyl-[acyl-carrier protein] <=> trans-Hex-2-enoyl-[acp]. (3R)-3-Hydroxyhexanoyl-[acyl-carrier protein] <=> trans-Hex-2-enoyl-[acp] + H2O (R04954, EC 4.2.1.59). Catalysed by 3-hydroxyacyl-[acyl-carrier-protein] dehydratase: fabZ.
Step 8: trans-Hex-2-enoyl-[acp] <=> Hexanoyl-[acp]. Hexanoyl-[acp] + NAD+ <=> trans-Hex-2-enoyl-[acp] + NADH + H+ (R04955, EC 1.3.1.9). Catalysed by enoyl-[acyl-carrier protein] reductase II: MOTHE_c09020.
Step 9: Hexanoyl-[acp] + Malonyl-[acyl-carrier protein] => 3-Oxooctanoyl-[acp]. Hexanoyl-[acp] + Malonyl-[acyl-carrier protein] <=> 3-Oxooctanoyl-[acp] + CO2 + Acyl-carrier protein (R04957, EC 2.3.1.179). Catalysed by 3-oxoacyl-[acyl-carrier-protein] synthase II: fabF.
Step 10: 3-Oxooctanoyl-[acp] <=> (3R)-3-Hydroxyoctanoyl-[acyl-carrier protein]. (3R)-3-Hydroxyoctanoyl-[acyl-carrier protein] + NADP+ <=> 3-Oxooctanoyl-[acp] + NADPH + H+ (R04536, EC 1.1.1.100). Catalysed by 3-oxoacyl-[acyl-carrier protein] reductase: fabG1, fabG2, fabG3.
Step 11: (3R)-3-Hydroxyoctanoyl-[acyl-carrier protein] <=> trans-Oct-2-enoyl-[acp]. (3R)-3-Hydroxyoctanoyl-[acyl-carrier protein] <=> trans-Oct-2-enoyl-[acp] + H2O (R04537, EC 4.2.1.59). Catalysed by 3-hydroxyacyl-[acyl-carrier-protein] dehydratase: fabZ.
Step 12: trans-Oct-2-enoyl-[acp] <=> Octanoyl-[acp]. Octanoyl-[acp] + NAD+ <=> trans-Oct-2-enoyl-[acp] + NADH + H+ (R04958, EC 1.3.1.9). Catalysed by enoyl-[acyl-carrier protein] reductase II: MOTHE_c09020.
Step 13: Octanoyl-[acp] + Malonyl-[acyl-carrier protein] => 3-Oxodecanoyl-[acp]. Octanoyl-[acp] + Malonyl-[acyl-carrier protein] <=> 3-Oxodecanoyl-[acp] + CO2 + Acyl-carrier protein (R04960, EC 2.3.1.179). Catalysed by 3-oxoacyl-[acyl-carrier-protein] synthase II: fabF.
Step 14: 3-Oxodecanoyl-[acp] <=> (3R)-3-Hydroxydecanoyl-[acyl-carrier protein]. (3R)-3-Hydroxydecanoyl-[acyl-carrier protein] + NADP+ <=> 3-Oxodecanoyl-[acp] + NADPH (R04534, EC 1.1.1.100). Catalysed by 3-oxoacyl-[acyl-carrier protein] reductase: fabG1, fabG2, fabG3.
Step 15: (3R)-3-Hydroxydecanoyl-[acyl-carrier protein] <=> trans-Dec-2-enoyl-[acp]. (3R)-3-Hydroxydecanoyl-[acyl-carrier protein] <=> trans-Dec-2-enoyl-[acp] + H2O (R04535, EC 4.2.1.59). Catalysed by 3-hydroxyacyl-[acyl-carrier-protein] dehydratase: fabZ.
Step 16: trans-Dec-2-enoyl-[acp] <=> Decanoyl-[acp]. Decanoyl-[acp] + NAD+ <=> trans-Dec-2-enoyl-[acp] + NADH + H+ (R04961, EC 1.3.1.9). Catalysed by enoyl-[acyl-carrier protein] reductase II: MOTHE_c09020.
Step 17: Decanoyl-[acp] + Malonyl-[acyl-carrier protein] => 3-Oxododecanoyl-[acp]. Decanoyl-[acp] + Malonyl-[acyl-carrier protein] <=> 3-Oxododecanoyl-[acp] + CO2 + Acyl-carrier protein (R04963, EC 2.3.1.179). Catalysed by 3-oxoacyl-[acyl-carrier-protein] synthase II: fabF.
Step 18: 3-Oxododecanoyl-[acp] <=> (3R)-3-Hydroxydodecanoyl-[acyl-carrier protein]. (3R)-3-Hydroxydodecanoyl-[acyl-carrier protein] + NADP+ <=> 3-Oxododecanoyl-[acp] + NADPH + H+ (R04964, EC 1.1.1.100). Catalysed by 3-oxoacyl-[acyl-carrier protein] reductase: fabG1, fabG2, fabG3.
Step 19: (3R)-3-Hydroxydodecanoyl-[acyl-carrier protein] <=> trans-Dodec-2-enoyl-[acp]. (3R)-3-Hydroxydodecanoyl-[acyl-carrier protein] <=> trans-Dodec-2-enoyl-[acp] + H2O (R04965, EC 4.2.1.59). Catalysed by 3-hydroxyacyl-[acyl-carrier-protein] dehydratase: fabZ.
Step 20: trans-Dodec-2-enoyl-[acp] <=> Dodecanoyl-[acyl-carrier protein]. Dodecanoyl-[acyl-carrier protein] + NAD+ <=> trans-Dodec-2-enoyl-[acp] + NADH + H+ (R04724, EC 1.3.1.9). Catalysed by enoyl-[acyl-carrier protein] reductase II: MOTHE_c09020.
Step 21: Dodecanoyl-[acyl-carrier protein] + Malonyl-[acyl-carrier protein] => 3-Oxotetradecanoyl-[acp]. Dodecanoyl-[acyl-carrier protein] + Malonyl-[acyl-carrier protein] <=> 3-Oxotetradecanoyl-[acp] + CO2 + Acyl-carrier protein (R04726, EC 2.3.1.179). Catalysed by 3-oxoacyl-[acyl-carrier-protein] synthase II: fabF.
Step 22: 3-Oxotetradecanoyl-[acp] <=> (3R)-3-Hydroxytetradecanoyl-[acyl-carrier protein]. (3R)-3-Hydroxytetradecanoyl-[acyl-carrier protein] + NADP+ <=> 3-Oxotetradecanoyl-[acp] + NADPH + H+ (R04566, EC 1.1.1.100). Catalysed by 3-oxoacyl-[acyl-carrier protein] reductase: fabG1, fabG2, fabG3.
Step 23: (3R)-3-Hydroxytetradecanoyl-[acyl-carrier protein] <=> trans-Tetradec-2-enoyl-[acp]. (3R)-3-Hydroxytetradecanoyl-[acyl-carrier protein] <=> trans-Tetradec-2-enoyl-[acp] + H2O (R04568, EC 4.2.1.59). Catalysed by 3-hydroxyacyl-[acyl-carrier-protein] dehydratase: fabZ.
Step 24: trans-Tetradec-2-enoyl-[acp] <=> Tetradecanoyl-[acp]. Tetradecanoyl-[acp] + NAD+ <=> trans-Tetradec-2-enoyl-[acp] + NADH + H+ (R04966, EC 1.3.1.9). Catalysed by enoyl-[acyl-carrier protein] reductase II: MOTHE_c09020.
Step 25: Tetradecanoyl-[acp] + Malonyl-[acyl-carrier protein] => 3-Oxohexadecanoyl-[acp]. Tetradecanoyl-[acp] + Malonyl-[acyl-carrier protein] <=> 3-Oxohexadecanoyl-[acp] + CO2 + Acyl-carrier protein (R04968, EC 2.3.1.179). Catalysed by 3-oxoacyl-[acyl-carrier-protein] synthase II: fabF.
Step 26: 3-Oxohexadecanoyl-[acp] <=> (3R)-3-Hydroxypalmitoyl-[acyl-carrier protein]. (3R)-3-Hydroxypalmitoyl-[acyl-carrier protein] + NADP+ <=> 3-Oxohexadecanoyl-[acp] + NADPH + H+ (R04543, EC 1.1.1.100). Catalysed by 3-oxoacyl-[acyl-carrier protein] reductase: fabG1, fabG2, fabG3.
Step 27: (3R)-3-Hydroxypalmitoyl-[acyl-carrier protein] <=> trans-Hexadec-2-enoyl-[acp]. (3R)-3-Hydroxypalmitoyl-[acyl-carrier protein] <=> trans-Hexadec-2-enoyl-[acp] + H2O (R04544, EC 4.2.1.59). Catalysed by 3-hydroxyacyl-[acyl-carrier-protein] dehydratase: fabZ.
Step 28: trans-Hexadec-2-enoyl-[acp] <=> Hexadecanoyl-[acp]. Hexadecanoyl-[acp] + NAD+ <=> trans-Hexadec-2-enoyl-[acp] + NADH + H+ (R04969, EC 1.3.1.9). Catalysed by enoyl-[acyl-carrier protein] reductase II: MOTHE_c09020.

## Fatty acid biosynthesis, initiation (module M00082, partly present)
Step 1: Acetyl-CoA <=> Malonyl-CoA. ATP + Acetyl-CoA + HCO3- <=> ADP + Orthophosphate + Malonyl-CoA (R00742, EC 6.4.1.2). Catalysed by acetyl-CoA carboxylase, biotin carboxylase subunit: accC (MOTHE_c15170).
Step 2: Malonyl-CoA => Malonyl-[acyl-carrier protein]. Malonyl-CoA + Acyl-carrier protein <=> CoA + Malonyl-[acyl-carrier protein] (R01626, EC 2.3.1.39). Catalysed by [acyl-carrier-protein] S-malonyltransferase: fabD (MOTHE_c09030).
Step 3: From the substrate of step 1: Acetyl-CoA => Acetyl-[acyl-carrier protein]. Reaction R01624. No gene is listed for this step.
Step 4: Acetyl-[acyl-carrier protein] + Malonyl-[acyl-carrier protein] => Acetoacetyl-[acp]. Reaction R04355 (fabF), as in step 1 of module M00083.
- Alternative to steps 3-4: Acetyl-CoA + Malonyl-[acyl-carrier protein] => Acetoacetyl-[acp]. Acetyl-CoA + Malonyl-[acyl-carrier protein] <=> Acetoacetyl-[acp] + CoA + CO2 (R10707, EC 2.3.1.180). Catalysed by 3-oxoacyl-[acyl-carrier-protein] synthase III: fabHA (MOTHE_c09010).

## Further reactions
- Hexadecanoic acid => Palmitoyl-CoA. ATP + Hexadecanoic acid + CoA <=> AMP + Palmitoyl-CoA + Diphosphate (R01280, EC 6.2.1.3). Catalysed by long-chain-fatty-acid---CoA ligase: lcfB1 (MOTHE_c04420).
- Acyl-[acyl-carrier protein] + Malonyl-[acyl-carrier protein] => 3-Oxoacyl-[acyl-carrier protein]. Acyl-[acyl-carrier protein] + Malonyl-[acyl-carrier protein] <=> 3-Oxoacyl-[acyl-carrier protein] + CO2 + Acyl-carrier protein (R02768, EC 2.3.1.179). Catalysed by 3-oxoacyl-[acyl-carrier-protein] synthase II: fabF.
- 3-Oxoacyl-[acyl-carrier protein] <=> (3R)-3-Hydroxyacyl-[acyl-carrier protein]. (3R)-3-Hydroxyacyl-[acyl-carrier protein] + NADP+ <=> 3-Oxoacyl-[acyl-carrier protein] + NADPH + H+ (R02767, EC 1.1.1.100). Catalysed by 3-oxoacyl-[acyl-carrier protein] reductase: fabG1, fabG2, fabG3.
- (3R)-3-Hydroxyacyl-[acyl-carrier protein] <=> trans-2,3-Dehydroacyl-[acyl-carrier protein]. (3R)-3-Hydroxyacyl-[acyl-carrier protein] <=> trans-2,3-Dehydroacyl-[acyl-carrier protein] + H2O (R10208, EC 4.2.1.59). Catalysed by 3-hydroxyacyl-[acyl-carrier-protein] dehydratase: fabZ.
- trans-2,3-Dehydroacyl-[acyl-carrier protein] <=> Acyl-[acyl-carrier protein]. Acyl-[acyl-carrier protein] + NAD+ <=> trans-2,3-Dehydroacyl-[acyl-carrier protein] + NADH + H+ (R01403, EC 1.3.1.9). Catalysed by enoyl-[acyl-carrier protein] reductase II: MOTHE_c09020.
- Hexadecanoyl-[acp] + Malonyl-[acyl-carrier protein] => 3-Oxostearoyl-[acp]. Hexadecanoyl-[acp] + Malonyl-[acyl-carrier protein] <=> 3-Oxostearoyl-[acp] + Acyl-carrier protein + CO2 (R07762, EC 2.3.1.179). Catalysed by 3-oxoacyl-[acyl-carrier-protein] synthase II: fabF.
- 3-Oxostearoyl-[acp] <=> (3R)-3-Hydroxyoctadecanoyl-[acyl-carrier protein]. 3-Oxostearoyl-[acp] + NADPH + H+ <=> (3R)-3-Hydroxyoctadecanoyl-[acyl-carrier protein] + NADP+ (R07763, EC 1.1.1.100). Catalysed by 3-oxoacyl-[acyl-carrier protein] reductase: fabG1, fabG2, fabG3.
- (3R)-3-Hydroxyoctadecanoyl-[acyl-carrier protein] <=> (2E)-Octadecenoyl-[acp]. (3R)-3-Hydroxyoctadecanoyl-[acyl-carrier protein] <=> (2E)-Octadecenoyl-[acp] + H2O (R07764, EC 2.3.1.-, 4.2.1.-). Catalysed by 3-hydroxyacyl-[acyl-carrier-protein] dehydratase: fabZ.
- (2E)-Octadecenoyl-[acp] <=> Octadecanoyl-[acyl-carrier protein]. (2E)-Octadecenoyl-[acp] + NADH + H+ <=> Octadecanoyl-[acyl-carrier protein] + NAD+ (R07765, EC 1.3.1.9). Catalysed by enoyl-[acyl-carrier protein] reductase II: MOTHE_c09020.
- Long-chain fatty acid => Long-chain acyl-CoA. ATP + Long-chain fatty acid + CoA <=> AMP + Diphosphate + Long-chain acyl-CoA (R00390, EC 6.2.1.3). Catalysed by long-chain-fatty-acid---CoA ligase: lcfB1.

## Other genes on the map
- acpP (MOTHE_c09050): acyl carrier protein [K02078]

## Modules complete in this genome
- beta-Oxidation, acyl-CoA synthesis (M00086)
- Fatty acid biosynthesis, elongation (M00083)
